Porphyrin and chlorophyll metabolism in Limosilactobacillus reuteri
Subsystem of Lactobacillus reuteri strain 117w (Tjmoutinho/Lactobacillus), a genome-scale metabolic model of Limosilactobacillus reuteri. It holds 22 reactions and 12 genes.
The model file names no subsystems; reactions are grouped by the subsystem or pathway that their identifiers have in BiGG, VMH, KEGG or MetaCyc, so a group may be only a fragment of its pathway.

reaction | equation | compartment | EC | gene rule | PMID
rxn00029_c: 5-aminolevulinate hydro-lyase (adding 5-aminolevulinate and cyclizing; porphobilinogen-forming) | 2 5-Aminolevulinate -> 2 H2O + H+ + Porphobilinogen | cytosol | 4.2.1.24 | 1598_._323_._peg_._82 | -
rxn00060_c: porphobilinogen:(4-[2-carboxyethyl]-3-[carboxymethyl]pyrrol-2-yl)methyltransferase (hydrolysing) | H2O + 4 Porphobilinogen -> 4 NH3 + Hydroxymethylbilane | cytosol | 2.5.1.61, 4.3.1.8 | 1598_._323_._peg_._83 | -
rxn02264_c: Hydroxymethylbilane hydro-lyase(cyclizing) | Hydroxymethylbilane <-> H2O + UroporphyrinogenIII | cytosol | 4.2.1.75 | 1598_._323_._peg_._93 | -
rxn04385_c: L-threonine-O-3-phosphate carboxy-lyase | H+ + L-Threonine phosphate -> CO2 + (R)-1-Aminopropan-2-yl phosphate | cytosol | 4.1.1.81 | 1598_._323_._peg_._104 | -
rxn04384_c: adenosylcobyric acid:(R)-1-aminopropan-2-yl phosphate ligase | ATP + (R)-1-Aminopropan-2-yl phosphate + Adenosylcobyric acid <-> ADP + Phosphate + H+ + Adenosyl cobinamide phosphate | cytosol | 6.3.1.10 | 1598_._323_._peg_._102 | -
rxn03536_c: Adenosyl cobinamide kinase | ATP + Adenosyl cobinamide <-> ADP + H+ + Adenosyl cobinamide phosphate | cytosol | 2.7.1.156 | 1598_._323_._peg_._1767 | -
rxn04413_c: rxn04413 | GTP + Adenosyl cobinamide <-> GDP + H+ + Adenosyl cobinamide phosphate | cytosol | 2.7.1.156 | 1598_._323_._peg_._1767 | -
rxn03537_c: Adenosyl cobinamide phosphate guanyltransferase | GTP + Adenosyl cobinamide phosphate -> PPi + H+ + Adenosylcobinamide-GDP | cytosol | 2.7.7.62 | - | -
rxn03538_c: Adenosylcobalamin 5'-phosphate synthase | alpha-Ribazole + Adenosylcobinamide-GDP <-> H+ + GMP + Calomide | cytosol | 2.7.8.26 | 1598_._323_._peg_._79 | -
rxn03540_c: adenosylcobyric acid synthase (glutamine-hydrolysing) | 4 H2O + 4 ATP + 4 L-Glutamine + Adenosyl cobyrinate diamide <-> 4 ADP + 4 Phosphate + 4 L-Glutamate + 4 H+ + Adenosylcobyric acid | cytosol | 6.3.5.10 | 1598_._323_._peg_._86 | -
rxn06937_c: L-Glutamate:tRNA(Glu) ligase (AMP-forming) | ATP + L-Glutamate + tRNA-Glu -> PPi + AMP + H+ + L-Glutamyl-tRNA-Glu | cytosol | 6.1.1.17, 6.1.1.24 | 1598_._323_._peg_._1136 | -
rxn06591_c: L-glutamate-semialdehyde: NADP+ oxidoreductase(L-glutamyl-tRNA(Glu)-forming) | NADPH + H+ + L-Glutamyl-tRNA-Glu <-> NADP + L-Glutamate1-semialdehyde + tRNA-Glu | cytosol | 1.2.1.70 | 1598_._323_._peg_._84 | -
rxn05054_c: adenosylcobyric acid:(R)-1-aminopropan-2-ol ligase (ADP-forming) | ATP + 1-Aminopropan-2-ol + Adenosylcobyric acid <-> ADP + Phosphate + H+ + Adenosyl cobinamide | cytosol | 6.3.1.10 | 1598_._323_._peg_._102 | -
rxn02897_c: Nicotinate-nucleotide:dimethylbenzimidazole phospho-D-ribosyltransferase | Nicotinate ribonucleotide + Dimethylbenzimidazole <-> H+ + Niacin + alpha-Ribazole 5'-phosphate | cytosol | 2.4.2.21 | 1598_._323_._peg_._76 | -
rxn03150_c: alpha-ribazole 5-phosphate phosphatase | H2O + alpha-Ribazole 5'-phosphate -> Phosphate + alpha-Ribazole | cytosol | 3.1.3.73 | - | -
rxn00224_c: protoheme ferro-lyase (protoporphyrin-forming) | Protoporphyrin + Fe2+ <-> Heme + 2 H+ | cytosol | 4.99.1.1 | 1598_._323_._peg_._1878 | -
rxn02304_c: Protoporphyrinogen-IX:oxygen oxidoreductase | 6 H2O + 2 Protoporphyrin -> 3 O2 + 2 ProtoporphyrinogenIX | cytosol | 1.3.3.4 | - | -
rxn02303_c: Coproporphyrinogen:oxygen oxidoreductase(decarboxylating) | 2 H2O + 2 CO2 + ProtoporphyrinogenIX -> O2 + 2 H+ + CoproporphyrinogenIII | cytosol | 1.3.3.3 | - | -
rxn02288_c: Uroporphyrinogen-III carboxy-lyase | 4 CO2 + CoproporphyrinogenIII -> 4 H+ + UroporphyrinogenIII | cytosol | 4.1.1.37 | - | -
rxn02774_c: S-Adenosyl-L-methionine:uroporphyrin-III C-methyltransferase | NAD + Precorrin 2 -> NADH + 2 H+ + Sirohydrochlorin | cytosol | 1.3.1.76 | - | -
rxn02056_c: S-Adenosyl-L-methionine:uroporphyrin-III C-methyltransferase | Sirohydrochlorin + Fe2+ -> 2 H+ + Siroheme | cytosol | 4.99.1.4 | - | -
rxn05029_c: ATP:cobinamide Cobeta-adenosyltransferase | ATP + H+ + Cobinamide -> Triphosphate + Adenosyl cobinamide | cytosol | 2.5.1.17 | - | -